Anaplerotic Reactions in Actinomyces israelii DSM 43320
Subsystem of EMBL GEMs Actinomyces israelii DSM 43320, a genome-scale metabolic model of Actinomyces israelii DSM 43320. It holds 5 reactions and 5 genes.
The model file names no subsystems; reactions are grouped by the subsystem or pathway that their identifiers have in BiGG, VMH, KEGG or MetaCyc, so a group may be only a fragment of its pathway.

1. Malic enzyme (NAD), EC 1.1.1.39
   L-Malate + NAD+ → CO2 + NADH + Pyruvate  (cytosol)
   Genes: WP_043563602.1

2. Malic enzyme (NADP), EC 1.1.1.40
   L-Malate + NADP+ → CO2 + NADPH + Pyruvate  (cytosol)
   Genes: WP_043564861.1

3. Inorganic diphosphatase, EC 3.6.1.1
   H2O + Diphosphate → H+ + 2 Phosphate  (cytosol)
   Genes: WP_043562643.1 or WP_043563847.1

4. Inorganic triphosphatase, EC 3.6.1.25
   H2O + Inorganic triphosphate → H+ + Phosphate + Diphosphate  (cytosol)
   Genes: WP_043563847.1

5. Phosphoenolpyruvate carboxykinase, EC 4.1.1.49
   ATP + Oxaloacetate → ADP + CO2 + Phosphoenolpyruvate  (cytosol)
   Genes: WP_043559922.1

Genes: WP_043563602.1, WP_043564861.1, WP_043562643.1, WP_043563847.1, WP_043559922.1